Reactions with no subsystem in Moorella thermoacetica ATCC 39073
Subsystem of No description (dengxiao01/model_contorl), a genome-scale metabolic model of Moorella thermoacetica ATCC 39073. It holds 78 reactions and 81 genes.

1. mnxr113436, EC 1.1.1.85
   NADH + CO2 + 4-methyl-2-oxopentanoate <-> (2R,3S)-3-isopropylmalate + NAD(+)  (generic compartment 1)
   Genes: leuB;Moth_2252
   Rhea 32271, 32272; KEGG R10052; MetaNetX MNXR113436

2. mnxr113536, EC 4.2.1.33
   (2S)-2-isopropylmalate <-> (2R,3S)-3-isopropylmalate  (generic compartment 1)
   Genes: leuC;Moth_2254 or leuD;Moth_2253
   Rhea 32287, 32288; KEGG R10170; MetaNetX MNXR113536

3. mnxr165835, EC 2.1.1.74
   5-methyluridine(54) in tRNA + (6S)-5,6,7,8-tetrahydrofolate + NAD(+) <-> uridine(54) in tRNA + NADH + (6R)-5,10-methylene-5,6,7,8-tetrahydrofolate  (generic compartment 1)
   Genes: trmFO;gid;Moth_1027
   Rhea 16873, 16874; MetaNetX MNXR165835

4. mnxr171807, EC 2.1.1.74
   5-methyluridine(54) in tRNA + (6S)-5,6,7,8-tetrahydrofolate + NADP(+) <-> uridine(54) in tRNA + (6R)-5,10-methylene-5,6,7,8-tetrahydrofolate + NADPH  (generic compartment 1)
   Genes: trmFO;gid;Moth_1027
   Rhea 62372, 62373; MetaNetX MNXR171807

5. mnxr165842, EC 2.1.2.10
   (R)-N(6)-dihydrolipoyl-L-lysyl-[protein] + (6R)-5,10-methylene-5,6,7,8-tetrahydrofolate + NH4(+) <-> (R)-N(6)-(S(8)-aminomethyldihydrolipoyl)-L-lysyl-[protein] + (6S)-5,6,7,8-tetrahydrofolate  (generic compartment 1)
   Genes: gcvT;Moth_1945
   Rhea 16945, 16946; MetaNetX MNXR165842

6. mnxr166347, EC 2.1.2.9
   N-formyl-L-methionyl-tRNA(fMet) + (6S)-5,6,7,8-tetrahydrofolate <-> L-methionyl-tRNA(fMet) + (6S)-10-formyltetrahydrofolate  (generic compartment 1)
   Genes: fmt;Moth_0898
   Rhea 24380, 24381; MetaNetX MNXR166347

7. mnxr165396, EC 6.1.1.1
   tRNA(Tyr) + ATP + L-tyrosine <-> diphosphate + AMP + L-Tyrosyl-tRNA(Tyr)  (generic compartment 1)
   Genes: tyrS;Moth_1709
   Rhea 10220, 10221; MetaNetX MNXR165396

8. mnxr165416, EC 2.7.7.56
   tRNA(n) + a ribonucleoside 5'-diphosphate <-> tRNA(n+1) + phosphate  (generic compartment 1)
   Genes: rph;Moth_0519
   Rhea 10628, 10629; MetaNetX MNXR165416

9. mnxr165442, EC 6.1.1.5
   tRNA(Ile) + ATP + L-isoleucine <-> diphosphate + AMP + L-Isoleucyl-tRNA(Ile)  (generic compartment 1)
   Genes: ileS;Moth_0863
   Rhea 11060, 11061; MetaNetX MNXR165442

10. mnxr165482, EC 6.1.1.4
   tRNA(Leu) + L-leucine + ATP <-> diphosphate + AMP + L-Leucyl-tRNA(Leu)  (generic compartment 1)
   Genes: leuS;Moth_0568
   Rhea 11688, 11689; MetaNetX MNXR165482

11. mnxr165522, EC 6.1.1.11
   tRNA(Ser) + ATP + L-serine <-> L-seryl-tRNA(Ser) + diphosphate + AMP  (generic compartment 1)
   Genes: serS;Moth_0021
   Rhea 12292, 12293; MetaNetX MNXR165522

12. mnxr165528, EC 1.2.1.70
   tRNA(Glu) + (S)-4-amino-5-oxopentanoate + NADP(+) <-> L-Glutamyl-tRNA(Glu) + NADPH  (generic compartment 1)
   Genes: hemA;Moth_1250
   Rhea 12344, 12345; MetaNetX MNXR165528

13. mnxr166281, EC 6.1.1.17
   tRNA(Glu) + ATP + L-glutamate <-> diphosphate + AMP + L-Glutamyl-tRNA(Glu)  (generic compartment 1)
   Genes: gltX;Moth_1132
   Rhea 23540, 23541; MetaNetX MNXR166281

14. mnxr165556, EC 1.2.7.1
   2 oxidized [2Fe-2S]-[ferredoxin] + pyruvate + CoA <-> 2 reduced [2Fe-2S]-[ferredoxin] + acetyl-CoA + CO2  (generic compartment 1)
   Genes: Moth_0064
   Rhea 12765, 12766; MetaNetX MNXR165556

15. mnxr165815, EC 2.8.1.8
   2 oxidized [2Fe-2S]-[ferredoxin] + [[Fe-S] cluster scaffold protein carrying a second [4Fe-4S](2+) cluster] + N(6)-octanoyl-L-lysyl-[protein] + 2 (S)-S-adenosyl-L-methionine <-> 2 reduced [2Fe-2S]-[ferredoxin] + (R)-N(6)-dihydrolipoyl-L-lysyl-[protein] + [[Fe-S] cluster scaffold protein] + 2 5'-deoxyadenosine + 2 hydrogen sulfide + 4 Fe(3+) + 2 L-methionine  (generic compartment 1)
   Genes: lipA;Moth_1762
   Rhea 16585, 16586; MetaNetX MNXR165815

16. mnxr166331, EC 2.8.1.4
   2 oxidized [2Fe-2S]-[ferredoxin] + [ThiI sulfur-carrier protein]-L-cysteine + a 4-thiouridine in tRNA + diphosphate + AMP <-> 2 reduced [2Fe-2S]-[ferredoxin] + [ThiI sulfur-carrier protein]-S-sulfanyl-L-cysteine + a uridine in tRNA + ATP  (generic compartment 1)
   Genes: thiI;Moth_0198
   Rhea 24176, 24177; MetaNetX MNXR166331

17. mnxr168241, EC 2.1.1.192
   2 oxidized [2Fe-2S]-[ferredoxin] + 2-methyladenosine(2503) in 23S rRNA + S-adenosyl-L-homocysteine + 5'-deoxyadenosine + L-methionine <-> 2 reduced [2Fe-2S]-[ferredoxin] + adenosine(2503) in 23S rRNA + 2 (S)-S-adenosyl-L-methionine  (generic compartment 1)
   Genes: rlmN;Moth_0906
   Rhea 42916, 42917; MetaNetX MNXR168241

18. mnxr168323, EC 2.1.1.192
   2 oxidized [2Fe-2S]-[ferredoxin] + 2-methyladenosine(37) in tRNA + S-adenosyl-L-homocysteine + 5'-deoxyadenosine + L-methionine <-> 2 reduced [2Fe-2S]-[ferredoxin] + adenosine(37) in tRNA + 2 (S)-S-adenosyl-L-methionine  (generic compartment 1)
   Genes: rlmN;Moth_0906
   Rhea 43332, 43333; MetaNetX MNXR168323

19. mnxr166489, EC 2.5.1.75
   adenosine(37) in tRNA + dimethylallyl diphosphate <-> N(6)-dimethylallyladenosine(37) in tRNA + diphosphate  (generic compartment 1)
   Genes: miaA;Moth_1115
   Rhea 26482, 26483; MetaNetX MNXR166489

20. mnxr167258, EC 2.8.4.3
   N(6)-dimethylallyladenosine(37) in tRNA + [sulfur carrier]-SH + 2 (S)-S-adenosyl-L-methionine + AH2 <-> 2-methylsulfanyl-N(6)-dimethylallyladenosine(37) in tRNA + [sulfur carrier]-H + S-adenosyl-L-homocysteine + 5'-deoxyadenosine + A + L-methionine  (generic compartment 1)
   Genes: miaB;Moth_1112
   Rhea 37067, 37068; MetaNetX MNXR167258

21. mnxr167263, EC 2.8.4.4
   3-methylsulfanyl-L-aspartate(89)-[ribosomal protein uS12]-hydrogen + [sulfur carrier]-H + S-adenosyl-L-homocysteine + 5'-deoxyadenosine + A + L-methionine <-> L-aspartate(89)-[ribosomal protein uS12]-hydrogen + [sulfur carrier]-SH + 2 (S)-S-adenosyl-L-methionine + AH2  (generic compartment 1)
   Genes: rimO;Moth_1074
   Rhea 37087, 37088; MetaNetX MNXR167263

22. mnxr166032, EC 2.1.1.182
   adenosine(1518)/adenosine(1519) in 16S rRNA + 4 (S)-S-adenosyl-L-methionine <-> N(6)-dimethyladenosine(1518)/N(6)-dimethyladenosine(1519) in 16S rRNA + 4 S-adenosyl-L-homocysteine  (generic compartment 1)
   Genes: rsmA;ksgA;Moth_0052
   Rhea 19609, 19610; MetaNetX MNXR166032

23. mnxr106426, EC 3.5.4.28
   S-adenosyl-L-homocysteine + H(+) + H2O <-> S-inosyl-L-homocysteine + NH4(+)  (generic compartment 1)
   Genes: mtaD;Moth_0963
   Rhea 20716, 20717; KEGG R00193; MetaNetX MNXR106426

24. mnxr165805, EC 3.5.1.44
   L-glutaminyl-[protein] + H2O <-> L-glutamyl-[protein] + NH4(+)  (generic compartment 1)
   Genes: cheB;Moth_0743 or cheD;Moth_0800
   Rhea 16441, 16442; MetaNetX MNXR165805

25. mnxr166262, EC 3.1.1.61
   L-glutamyl-[protein] + methanol <-> [protein]-L-glutamate 5-O-methyl ester + H2O  (generic compartment 1)
   Genes: cheB;Moth_0743
   Rhea 23236, 23237; MetaNetX MNXR166262

26. mnxr170074, EC 4.1.99.23
   (S)-S-adenosyl-L-methionine + AH2 + 5-amino-1-(5-phospho-beta-D-ribosyl)imidazole <-> 5'-deoxyadenosine + 5-hydroxybenzimidazole + A + formate + NH4(+) + L-methionine + phosphate  (generic compartment 1)
   Genes: bzaA;Moth_1723 or bzaB;Moth_1722
   Rhea 53504, 53505; MetaNetX MNXR170074

27. mnxr169382, EC 4.1.99.22
   (8S)-3',8-cyclo-7,8-dihydroguanosine 5'-triphosphate + 5'-deoxyadenosine + A + L-methionine <-> (S)-S-adenosyl-L-methionine + GTP + AH2  (generic compartment 1)
   Genes: moaA;Moth_2135
   Rhea 49576, 49577; MetaNetX MNXR169382

28. mnxr166753, EC 2.4.99.17
   7-aminomethyl-7-carbaguanosine(34) in tRNA + (S)-S-adenosyl-L-methionine <-> epoxyqueuosine(34) in tRNA + adenine + L-methionine  (generic compartment 1)
   Genes: queA;Moth_1695
   Rhea 32155, 32156; MetaNetX MNXR166753

29. mnxr167225, EC 2.1.1.228
   guanosine(37) in tRNA + (S)-S-adenosyl-L-methionine <-> N(1)-methylguanosine(37) in tRNA + S-adenosyl-L-homocysteine  (generic compartment 1)
   Genes: trmD;Moth_0970
   Rhea 36899, 36900; MetaNetX MNXR167225

30. mnxr168217, EC 2.1.1.177
   pseudouridine(1915) in 23S rRNA + (S)-S-adenosyl-L-methionine <-> N(3)-methylpseudouridine(1915) in 23S rRNA + S-adenosyl-L-homocysteine  (generic compartment 1)
   Genes: rlmH;Moth_2416
   Rhea 42752, 42753; MetaNetX MNXR168217

31. mnxr168236, EC 2.1.1.297
   L-glutaminyl-[peptide chain release factor] + (S)-S-adenosyl-L-methionine <-> N(5)-methyl-L-glutaminyl-[peptide chain release factor] + S-adenosyl-L-homocysteine  (generic compartment 1)
   Genes: prmC;Moth_2396
   Rhea 42896, 42897; MetaNetX MNXR168236

32. mnxr168244, EC 2.1.1.199
   cytidine(1402) in 16S rRNA + (S)-S-adenosyl-L-methionine <-> N(4)-methylcytidine(1402) in 16S rRNA + S-adenosyl-L-homocysteine  (generic compartment 1)
   Genes: rsmH;mraW;Moth_0835
   Rhea 42928, 42929; MetaNetX MNXR168244

33. mnxr170231
   N(6),N(6),N(6)-trimethyl-L-lysyl-[protein] + 3 S-adenosyl-L-homocysteine <-> L-lysyl-[protein] + 3 (S)-S-adenosyl-L-methionine  (generic compartment 1)
   Genes: prmA;Moth_0573
   Rhea 54192, 54193; MetaNetX MNXR170231

34. mnxr165895, EC 2.3.1.181
   octanoyl-[ACP] + L-lysyl-[protein] <-> holo-[ACP] + N(6)-octanoyl-L-lysyl-[protein]  (generic compartment 1)
   Genes: lipM;Moth_1939
   Rhea 17665, 17666; MetaNetX MNXR165895

35. mnxr165507, EC 2.7.8.7
   holo-[ACP] + adenosine 3',5'-bisphosphate <-> apo-[ACP] + CoA  (generic compartment 1)
   Genes: acpS;Moth_2169
   Rhea 12068, 12069; MetaNetX MNXR165507

36. mnxr168153, EC 2.3.1.274
   a fatty acyl-[ACP] + phosphate <-> holo-[ACP] + an acyl phosphate  (generic compartment 1)
   Genes: plsX;Moth_0944
   Rhea 42292, 42293; MetaNetX MNXR168153

37. mnxr165696, EC 3.6.1.7
   an acyl phosphate + H2O <-> a carboxylate + phosphate  (generic compartment 1)
   Genes: acyP;Moth_1216
   Rhea 14965, 14966; MetaNetX MNXR165696

38. mnxr168324
   S-sulfanyl-L-cysteinyl-[cysteine desulfurase] + [sulfur-carrier protein ThiS]-C-terminal Gly-Gly-AMP + AH2 <-> L-cysteinyl-[cysteine desulfurase] + [sulfur-carrier protein ThiS]-C-terminal Gly-NH-CH2-C(O)SH + A + AMP  (generic compartment 1)
   Genes: thiI;Moth_0198
   Rhea 43340, 43341; MetaNetX MNXR168324

39. mnxr166478, EC 2.8.1.10
   [sulfur-carrier protein ThiS]-C-terminal Gly-NH-CH2-C(O)SH + 2-iminoacetate + 1-deoxy-D-xylulose 5-phosphate <-> [sulfur-carrier protein ThiS]-C-terminal Gly-Gly + 2-[(2R,5Z)-2-carboxy-4-methylthiazol-5(2H)-ylidene]ethyl phosphate + 2 H2O  (generic compartment 1)
   Genes: thiG;Moth_1663
   Rhea 26297, 26298; MetaNetX MNXR166478

40. mnxr168982, EC 2.8.1.13
   L-cysteinyl-[protein] + 2-thiouridine(34) in tRNA + diphosphate + A + AMP <-> S-sulfanyl-L-cysteinyl-[protein] + uridine(34) in tRNA + AH2 + ATP  (generic compartment 1)
   Genes: mnmA;Moth_1650
   Rhea 47032, 47033; MetaNetX MNXR168982

41. mnxr189448, EC 1.7.99.1
   AH2 + hydroxylamine <-> A + NH4(+) + H2O  (generic compartment 1)
   Genes: hcp;Moth_0137
   Rhea 22052, 22053; MetaNetX MNXR189448

42. mnxr166349, EC 3.5.1.88
   N-terminal N-formyl-L-methionyl-[peptide] + H2O <-> N-terminal L-methionyl-[peptide] + formate  (generic compartment 1)
   Genes: def;Moth_0897
   Rhea 24420, 24421; MetaNetX MNXR166349

43. mnxr167256, EC 2.3.1.234
   adenosine(37) in tRNA + L-threonylcarbamoyladenylate <-> N(6)-L-threonylcarbamoyladenosine(37) in tRNA + AMP  (generic compartment 1)
   Genes: tsaD;gcp;Moth_2157
   Rhea 37059, 37060; MetaNetX MNXR167256

44. mnxr165582, EC 4.2.1.59
   a (2E)-enoyl-[ACP] + H2O <-> a (3R)-hydroxyacyl-[ACP]  (generic compartment 1)
   Genes: fabZ;Moth_0217
   Rhea 13097, 13098; MetaNetX MNXR165582

45. mnxr165638, EC 3.1.1.96
   tRNA + a D-alpha-amino acid <-> a D-aminoacyl-tRNA + H2O  (generic compartment 1)
   Genes: dtd;Moth_1679
   Rhea 13953, 13954; MetaNetX MNXR165638

46. mnxr165659, EC 6.1.1.15
   tRNA(Pro) + L-proline + ATP <-> diphosphate + AMP + L-Prolyl-tRNA(Pro)  (generic compartment 1)
   Genes: proS;Moth_1044
   Rhea 14305, 14306; MetaNetX MNXR165659

47. mnxr165672, EC 6.3.5.6
   L-aspartyl-tRNA(Asn) + L-glutamine + ATP + H2O <-> ADP + L-glutamate + L-Asparaginyl-tRNA(Asn) + phosphate  (generic compartment 1)
   Genes: gatB;Moth_2008 or gatC;Moth_2010
   Rhea 14513, 14514; MetaNetX MNXR165672

48. mnxr165884, EC 6.3.5.7
   L-glutamyl-tRNA(Gln) + L-glutamine + ATP + H2O <-> ADP + L-glutamate + L-Glutaminyl-tRNA(Gln) + phosphate  (generic compartment 1)
   Genes: gatA;Moth_2009 or gatB;Moth_2008 or gatC;Moth_2010
   Rhea 17521, 17522; MetaNetX MNXR165884

49. mnxr165870, EC 6.1.1.21
   tRNA(His) + L-histidine + ATP <-> diphosphate + AMP + L-Histidyl-tRNA(His)  (generic compartment 1)
   Genes: hisS;Moth_1677
   Rhea 17313, 17314; MetaNetX MNXR165870

50. mnxr165903, EC 6.1.1.16
   tRNA(Cys) + ATP + L-cysteine <-> diphosphate + AMP + L-Cysteinyl-tRNA(Cys)  (generic compartment 1)
   Genes: cysS;Moth_2484
   Rhea 17773, 17774; MetaNetX MNXR165903

51. mnxr165929, EC 2.7.4.6
   ATP + a ribonucleoside 5'-diphosphate <-> ADP + a ribonucleoside 5'-triphosphate  (generic compartment 1)
   Genes: ndk;Moth_0106
   Rhea 18113, 18114; MetaNetX MNXR165929

52. mnxr166137, EC 2.7.7.48, 2.7.7.6
   RNA(n) + a ribonucleoside 5'-triphosphate <-> RNA(n+1) + diphosphate  (generic compartment 1)
   Genes: rpoA;Moth_2431 or rpoB;Moth_2468 or rpoC;Moth_2467 or rpoZ;Moth_0892
   Rhea 21248, 21249; MetaNetX MNXR166137

53. mnxr166188, EC 2.7.7.8
   RNA(n) + a ribonucleoside 5'-diphosphate <-> RNA(n+1) + phosphate  (generic compartment 1)
   Genes: pnp;Moth_1056
   Rhea 22096, 22097; MetaNetX MNXR166188

54. mnxr165934, EC 2.4.1.21
   [(1->4)-alpha-D-glucosyl](n) + ADP-alpha-D-glucose <-> [(1->4)-alpha-D-glucosyl](n+1) + ADP  (generic compartment 1)
   Genes: glgA;Moth_1936
   Rhea 18189, 18190; MetaNetX MNXR165934

55. mnxr165943, EC 6.1.1.23
   tRNA(Asx) + L-aspartate + ATP <-> L-aspartyl-tRNA(Asx) + diphosphate + AMP  (generic compartment 1)
   Genes: aspS;Moth_1676
   Rhea 18349, 18350; MetaNetX MNXR165943

56. mnxr166021, EC 6.1.1.20
   tRNA(Phe) + ATP + L-phenylalanine <-> diphosphate + AMP + L-Phenylalanyl-tRNA(Phe)  (generic compartment 1)
   Genes: pheS;Moth_1751 or pheT;Moth_1750
   Rhea 19413, 19414; MetaNetX MNXR166021

57. mnxr166047, EC 2.4.2.1
   alpha-D-ribose 1-phosphate + a purine nucleobase <-> a purine D-ribonucleoside + phosphate  (generic compartment 1)
   Genes: Moth_0705
   Rhea 19805, 19806; MetaNetX MNXR166047

58. mnxr166084, EC 6.1.1.19
   tRNA(Arg) + ATP + L-arginine <-> diphosphate + AMP + L-Arginyl-tRNA(Arg)  (generic compartment 1)
   Genes: argS;Moth_2410
   Rhea 20301, 20302; MetaNetX MNXR166084

59. mnxr166108, EC 6.1.1.6
   L-lysyl-tRNA(Lys) + diphosphate + AMP <-> tRNA(Lys) + L-lysine + ATP  (generic compartment 1)
   Genes: lysS;Moth_0152
   Rhea 20792, 20793; MetaNetX MNXR166108

60. mnxr166205, EC 5.4.99.12
   uridine(38/39/40) in tRNA <-> pseudouridine(38/39/40) in tRNA  (generic compartment 1)
   Genes: truA;Moth_2426
   Rhea 22376, 22377; MetaNetX MNXR166205

61. mnxr166324, EC 2.4.2.29
   guanosine(34) in tRNA + 7-aminomethyl-7-carbaguanine <-> 7-aminomethyl-7-carbaguanosine(34) in tRNA + guanine  (generic compartment 1)
   Genes: tgt;Moth_1694
   Rhea 24104, 24105; MetaNetX MNXR166324

62. mnxr166461, EC 2.5.1.78
   6,7-dimethyl-8-(1-D-ribityl)lumazine + H(+) + phosphate + 2 H2O <-> (2S)-2-hydroxy-3-oxobutyl phosphate + 5-amino-6-(D-ribitylamino)uracil  (generic compartment 1)
   Genes: ribH;Moth_0918
   Rhea 26152, 26153; MetaNetX MNXR166461

63. mnxr166632, EC 1.2.7.10
   reduced 2[4Fe-4S]-[ferredoxin] + 2 CO2 <-> oxidized 2[4Fe-4S]-[ferredoxin] + oxalate  (generic compartment 1)
   Genes: Moth_1592 or Moth_1591 or Moth_1593
   Rhea 30179, 30180; MetaNetX MNXR166632

64. mnxr168179, EC 5.4.99.25
   uridine(55) in tRNA <-> pseudouridine(55) in tRNA  (generic compartment 1)
   Genes: truB;Moth_1053
   Rhea 42532, 42533; MetaNetX MNXR168179

65. mnxr168189, EC 6.1.1.11
   tRNA(Sec) + ATP + L-serine <-> L-seryl-tRNA(Sec) + diphosphate + AMP  (generic compartment 1)
   Genes: serS;Moth_0021
   Rhea 42580, 42581; MetaNetX MNXR168189

66. mnxr166232, EC 2.9.1.1
   L-seryl-tRNA(Sec) + selenophosphate <-> L-Selenocysteinyl-tRNA(Sec) + phosphate  (generic compartment 1)
   Genes: selA;Moth_2504
   Rhea 22728, 22729; MetaNetX MNXR166232

67. mnxr168335, EC 2.7.14.1
   L-arginyl-[protein] + ATP <-> N(omega)-phospho-L-arginyl-[protein] + ADP  (generic compartment 1)
   Genes: mcsB;Moth_0161
   Rhea 43384, 43385; MetaNetX MNXR168335

68. mnxr168384, EC 2.7.11.32
   N(tele)-phospho-L-histidyl/L-threonyl-[pyruvate, phosphate dikinase] + ADP <-> N(tele)-phospho-L-histidyl/O-phospho-L-threonyl-[pyruvate, phosphate dikinase] + AMP  (generic compartment 1)
   Genes: Moth_0606
   Rhea 43692, 43693; MetaNetX MNXR168384

69. mnxr168385, EC 2.7.4.27
   N(tele)-phospho-L-histidyl/L-threonyl-[pyruvate, phosphate dikinase] + diphosphate <-> N(tele)-phospho-L-histidyl/O-phospho-L-threonyl-[pyruvate, phosphate dikinase] + phosphate  (generic compartment 1)
   Genes: Moth_0606
   Rhea 43696, 43697; MetaNetX MNXR168385

70. mnxr168549, EC 2.7.4.6
   ATP + a 2'-deoxyribonucleoside 5'-diphosphate <-> ADP + a 2'-deoxyribonucleoside 5'-triphosphate  (generic compartment 1)
   Genes: ndk;Moth_0106
   Rhea 44640, 44641; MetaNetX MNXR168549

71. mnxr166212, EC 2.7.7.31, 2.7.7.49, 2.7.7.7
   DNA(n) + a 2'-deoxyribonucleoside 5'-triphosphate <-> DNA(n+1) + diphosphate  (generic compartment 1)
   Genes: dinB;Moth_1229
   Rhea 22508, 22509; MetaNetX MNXR166212

72. mnxr170128, EC 3.1.1.96
   glycyl-tRNA(Ala) + H2O <-> tRNA(Ala) + glycine  (generic compartment 1)
   Genes: dtd;Moth_1679
   Rhea 53744, 53745; MetaNetX MNXR170128

73. mnxr165537, EC 6.1.1.7
   tRNA(Ala) + L-alanine + ATP <-> diphosphate + AMP + L-Alanyl-tRNA(Ala)  (generic compartment 1)
   Genes: alaS;Moth_1644
   Rhea 12540, 12541; MetaNetX MNXR165537

74. mnxr165773, EC 6.1.1.14
   tRNA(Gly) + glycine + ATP <-> diphosphate + AMP + Glycyl-tRNA(Gly)  (generic compartment 1)
   Genes: glyQ;Moth_0603 or glyS;Moth_0604
   Rhea 16013, 16014; MetaNetX MNXR165773

75. mnxr166338, EC 1.4.4.2
   N(6)-lipoyl-L-lysyl-[glycine-cleavage complex H protein] + glycine <-> (R)-N(6)-(S(8)-aminomethyldihydrolipoyl)-L-lysyl-[glycine-cleavage complex H protein] + CO2  (generic compartment 1)
   Genes: gcvPA;Moth_1943
   Rhea 24304, 24305; MetaNetX MNXR166338

76. mnxr170284, EC 3.1.1.29
   tRNA + an N-acyl-L-amino acid <-> N-acyl-L-alpha-aminoacyl-tRNA + H2O  (generic compartment 1)
   Genes: pth;Moth_0079
   Rhea 54448, 54449; MetaNetX MNXR170284

77. mnxr194631, EC 4.2.99.18
   phospho-5'-(DNA) + (DNA)-3'-(deoxyribonucleoside 5'-phosphate)-(2,3-dehydro-2,3-deoxyribose 5'-phosphate) <-> (DNA)-(deoxyribonucleoside 5'-phosphate)-(deoxyribose 5'-phosphate)-(deoxyribonucleoside 5'-phosphate)  (generic compartment 1)
   Genes: mutM;fpg;Moth_1840
   Rhea 66592, 66593; MetaNetX MNXR194631

78. reac80699395
   [protein]-peptidylproline (omega=0) <-> [protein]-peptidylproline (omega=180)  (generic compartment 1)
   Genes: tig;Moth_0527

Genes: mtaD;Moth_0963, leuB;Moth_2252, leuC;Moth_2254, leuD;Moth_2253, tyrS;Moth_1709, rph;Moth_0519, ileS;Moth_0863, leuS;Moth_0568, acpS;Moth_2169, serS;Moth_0021, hemA;Moth_1250, alaS;Moth_1644, Moth_0064, fabZ;Moth_0217, dtd;Moth_1679, proS;Moth_1044, gatB;Moth_2008, gatC;Moth_2010, acyP;Moth_1216, glyQ;Moth_0603, glyS;Moth_0604, cheB;Moth_0743, cheD;Moth_0800, lipA;Moth_1762, trmFO;gid;Moth_1027, gcvT;Moth_1945, hisS;Moth_1677, gatA;Moth_2009, lipM;Moth_1939, cysS;Moth_2484, ndk;Moth_0106, glgA;Moth_1936, aspS;Moth_1676, pheS;Moth_1751, pheT;Moth_1750, rsmA;ksgA;Moth_0052, Moth_0705, argS;Moth_2410, lysS;Moth_0152, rpoA;Moth_2431, rpoB;Moth_2468, rpoC;Moth_2467, rpoZ;Moth_0892, pnp;Moth_1056, truA;Moth_2426, dinB;Moth_1229, selA;Moth_2504, gltX;Moth_1132, tgt;Moth_1694, thiI;Moth_0198, gcvPA;Moth_1943, fmt;Moth_0898, def;Moth_0897, ribH;Moth_0918, thiG;Moth_1663, miaA;Moth_1115, Moth_1592, Moth_1591, Moth_1593, queA;Moth_1695, trmD;Moth_0970, tsaD;gcp;Moth_2157, miaB;Moth_1112, rimO;Moth_1074, plsX;Moth_0944, truB;Moth_1053, rlmH;Moth_2416, prmC;Moth_2396, rlmN;Moth_0906, rsmH;mraW;Moth_0835, mcsB;Moth_0161, Moth_0606, mnmA;Moth_1650, moaA;Moth_2135, bzaA;Moth_1723, bzaB;Moth_1722, prmA;Moth_0573, pth;Moth_0079, hcp;Moth_0137, mutM;fpg;Moth_1840, tig;Moth_0527